One subsystem of AGORA2 Enterococcus faecalis B4163, a genome-scale metabolic model of Enterococcus faecalis B4163, version 2.01: 14 reactions and 19 genes.

1. 5-deoxyadenosine nuclosidase
   5-Deoxyadenosine + H2O => 5-deoxyribose + Adenine  (cytosol)

2. Adenosylmethionine Decarboxylase, EC 4.1.1.50
   S-Adenosyl-L-methionine + H+ => S-Adenosylmethioninamine + CO2  (cytosol)
   Rhea 15984; KEGG R00178; MetaNetX MNXR95455

3. Agmantine deiminase, EC 3.5.3.12
   agmatinium(2+) + H2O => N-Carbamoylputrescine + Ammonium  (cytosol)
   Genes: SQA_RS08520
   MetaNetX MNXR81576

4. Arginine deiminase, EC 3.5.3.6
   L-arginine + H2O => L-citrulline + Ammonium  (cytosol)
   Genes: SQA_RS06405
   MetaNetX MNXR81722

5. Carbamate kinase, EC 2.7.2.2
   ATP + CO2 + Ammonium <=> ADP + Carbamoyl phosphate + 2 H+  (cytosol)
   Genes: SQA_RS20365 or SQA_RS08525 or SQA_RS06415 or SQA_RS17000
   MetaNetX MNXR81878

6. L-Erythro-4-Hydroxyglutamate:2-Oxoglutarate Aminotransferase, EC 2.6.1.1
   2-Oxoglutarate + erythro-4-hydroxy-L-glutamate(1-) => 4-hydroxy-2-oxoglutarate(2-) + L-glutamate  (cytosol)
   Genes: SQA_RS09235 or SQA_RS06470 or SQA_RS16215
   MetaNetX MNXR33771

7. 2-dehydro-3-deoxy-phosphogluconate aldolase, EC 4.1.2.14
   4-hydroxy-2-oxoglutarate(2-) <=> glyoxylate + Pyruvate  (cytosol)
   Genes: (SQA_RS15955 or SQA_RS05020 or SQA_RS20540) and (SQA_RS20540 or SQA_RS05020 or SQA_RS15955)
   MetaNetX MNXR1487

8. glutamate 5-kinase, EC 2.7.2.11
   ATP + L-glutamate => ADP + L-Glutamate 5-phosphate  (cytosol)
   Genes: 1157402.3.407.peg
   MetaNetX MNXR32778

9. Glutamate-5-semialdehyde dehydrogenase, reversible, EC 1.2.1.41
   L-Glutamate 5-phosphate + H+ + NADPH <=> L-Glutamate 5-semialdehyde + NADP+ + phosphate  (cytosol)
   Genes: 1157402.3.406.peg
   MetaNetX MNXR2454

10. ornithine transacetylase, EC 2.3.1.35
   N(2)-acetyl-L-ornithine + L-glutamate <=> N-acetyl-L-glutamate(2-) + Ornithine  (cytosol)
   Genes: 1157402.3.227_17.peg or 1157402.3.2786_17.peg
   MetaNetX MNXR32051

11. ornithine transaminase, EC 2.6.1.13
   2-Oxoglutarate + Ornithine => L-Glutamate 5-semialdehyde + L-glutamate  (cytosol)
   MetaNetX MNXR32050

12. methylthioadenosine nucleosidase, EC 3.2.2.16
   5-Methylthioadenosine + H2O => 5-Methylthio-D-ribose + Adenine  (cytosol)
   Genes: SQA_RS17550 and SQA_RS17550
   MetaNetX MNXR3638

13. L-ProlineNADP+ 5-oxidoreductase, EC 1.5.1.2
   NADP+ + L-proline <=> 1-Pyrroline-5-carboxylate + 2 H+ + NADPH  (cytosol)
   Genes: SQA_RS16445 or SQA_RS09575
   MetaNetX MNXR7299

14. L-ProlineNAD+ 5-Oxidoreductase, EC 1.5.1.2, 1.5.99.8
   NAD+ + L-proline => 1-Pyrroline-5-carboxylate + 2 H+ + NADH  (cytosol)
   Genes: SQA_RS09575 or SQA_RS16445
   Rhea 14108; KEGG R01248; MetaNetX MNXR102303

Subsystem: Arginine and proline metabolism